LOS core oligosaccharide biosynthesis in Campylobacter jejuni subsp. jejuni
Subsystem of Campylobacter jejuni subsp. jejuni 84-25 SEED model (ModelSEED/ProjectNotebooks), a genome-scale metabolic model of Campylobacter jejuni subsp. jejuni. It holds 6 reactions and 6 genes.

1. UDP-D-galactopyranose furanomutase (rxn00358), EC 5.4.99.9
   UDP-galactose <=> UDP-D-galacto-1,4-furanose  (cytosol)
   Genes: peg.903

2. sedoheptulose 7-phosphate isomerase (rxn03917), EC 5.-.-.-
   Sedoheptulose7-phosphate <=> D-Glycero-D-manno-heptose7-phosphate  (cytosol)
   Genes: peg.1246 or peg.920

3. D-glycero-D-manno-heptose 7-phosphate kinase (rxn03918), EC 2.7.-.-
   ATP + D-Glycero-D-manno-heptose7-phosphate <=> ADP + D-Glycero-D-manno-heptose1-7-bisphosphate  (cytosol)
   Genes: peg.1245

4. D-glycero-D-manno-heptose 1,7-bisphosphate phosphatase (rxn03919), EC 3.1.-.-
   H2O + D-Glycero-D-manno-heptose1-7-bisphosphate => Phosphate + H+ + D-Glycero-D-manno-heptose1-phosphate  (cytosol)
   Genes: peg.1243

5. D-glycero-D-manno-hepose 1-phosphate adenyltransferase (rxn03916), EC 2.7.-.-
   ATP + D-Glycero-D-manno-heptose1-phosphate <=> PPi + ADP-D-glycero-D-manno-heptose  (cytosol)
   Genes: peg.1245

6. ADP-D-glycero-D-manno-heptose 6-epimerase (rxn03511), EC 5.1.3.20
   ADP-D-glycero-D-manno-heptose <=> ADP-L-glycero-D-manno-heptose  (cytosol)
   Genes: peg.1244

Genes: peg.1243, peg.903, peg.1245, peg.1244, peg.1246, peg.920